# Cardiolipin Biosynthesis CL(12:0/16:1(11Z)/16:1(9Z)/20:1(13Z)) (SMP0006517, PW007315)

Organism: Saccharomyces cerevisiae
Category: Metabolic

## Summary
The biosynthesis of cardiolipin (CL) begins in the endoplasmic reticulum. Glycerone phosphate interacts with an NADPH resulting in the release of NADP and glycerol 3-phosphate. Glycerol 3-phosphate reacts with glycerol-3-phosphate O-acyltransferase resulting in the release of 1-acyl-sn-glycerol 3-phosphate (lysophosphatidic acid or LysoPA). The resulting compound reacts with an acyl-CoA via lysophosphatidate acyltransferase, resulting in the release of a phosphatidic acid (PA or 1,2-diacyl-sn-glycerol 3-phosphate). Phosphatidic acid is transported to the mitochondrial outer membrane. Once in, it gets transported into the mitochondrial inner membrane. The phosphatidic acid reacts with cytidine triphosphate through a phosphatidate cytidyltransferase resulting in the release of a CDP-diacylglycerol (CDP-DG). The resulting compound reacts with a glycerol 3-phosphate through a CDP-diacylglycerol-glycerol-3-phosphate 3-phosphatidyltransferase resulting in the release of cytidine monophosphate and phosphatidylglycerophosphate (PGP). PGP reacts with phosphatidylglycerophosphatase GEP4 resulting in the release of phosphatidylglycerol (PG). PG reacts with a CDP-DG through a cardiolipin synthase resulting in the release of CL and cytidine monophosphate. Cardiolipin remodelling begins with the removal of an acyl chain to form 1-monolysocardiolipin (1-MLCL) via the lipase Cld1p. This is followed by the enzyme Taz1p transferring an acyl chain from a phospholipid (e.g. phosphatidylcholine) to reform cardiolipin.

## Reactions and transport
1. Hydrogen Ion + Glycerone phosphate + NADPH => NADP + Glycerol 3-phosphate
2. (2E)-Hexadecenoyl-CoA + Glycerol 3-phosphate => Coenzyme A + 1-palmitoylglycerol 3-phosphate; enzyme: Glycerol-3-phosphate O-acyltransferase (GPT2, SCT1)
3. Palmityl-CoA + 1-palmitoylglycerol 3-phosphate => Coenzyme A + PA(12:0/16:1(11Z)); enzyme: oleoyl-CoA: lysophosphatidate acyltransferase (LOA1, ALE1, TGL4, SLC1, TGL5)
4. Transport: PA(12:0/16:1(11Z)) [Mitochondrial Outer Membrane] => PA(12:0/16:1(11Z)) [Inner Membrane]; transporter: Ups1/Mdm35p heterodimer (UPS1, MDM35)
5. Transport: PA(12:0/16:1(11Z)) [Endoplasmic Reticulum] => PA(12:0/16:1(11Z)) [Mitochondrial Outer Membrane]; transporter: ERMES COMPLEX (MMM1, MDM12, MDM10, MDM34)
6. Cytidine triphosphate + Hydrogen Ion + PA(12:0/16:1(11Z)) => Pyrophosphate + CDP-DG(12:0/16:1(11Z)); enzyme: Phosphatidate cytidylyltransferase (CDS1, TAM41); EC 2.7.7.41
7. Glycerol 3-phosphate + CDP-DG(12:0/16:1(11Z)) => Cytidine monophosphate + PGP(16:0/16:0) + Hydrogen Ion; enzyme: CDP-diacylglycerol--glycerol-3-phosphate 3-phosphatidyltransferase (PGS1); EC 2.7.8.5
8. Water + PGP(16:0/16:0) => PG(16:0/16:0) + Phosphate; enzyme: Phosphatidylglycerophosphatase GEP4, mitochondrial (GEP4); EC 3.1.3.27
9. PG(16:0/16:0) + CDP-DG(16:1(9Z)/20:1(13Z)) => Cytidine monophosphate + CL(12:0/16:1(11Z)/16:1(9Z)/20:1(13Z)) + Hydrogen Ion; enzyme: Cardiolipin synthase (CMP-forming) (CRD1); EC 2.7.8.41
10. CL(12:0/16:1(11Z)/16:1(9Z)/20:1(13Z)) => CL(12:0/16:1(11Z)/16:1(9Z)/20:1(13Z)) (the change is not specified)
11. CL(12:0/16:1(11Z)/16:1(9Z)/20:1(13Z)) => 1-MLCL(0:0/16:0/16:0/16:0); enzyme: lipase Cldp1 (CENPK1137D_3078)
12. 1-MLCL(0:0/16:0/16:0/16:0) => 2-MLCL(16:0/16:0/16:0/0:0)
13. 2-MLCL(16:0/16:0/16:0/0:0) => 2-MLCL(16:0/16:0/16:0/0:0) (the change is not specified)
14. 2-MLCL(16:0/16:0/16:0/0:0) => CL(12:0/16:1(11Z)/16:1(9Z)/20:1(13Z)); enzyme: transacylase Taz1p (CENPK1137D_1833)

## Proteins
Glycerol-3-phosphate O-acyltransferase 2 (GPT2, P36148); Glycerol-3-phosphate O-acyltransferase 1 (SCT1, P32784); acyl-CoA:lyso-phospholipid acyltransferase (ALE1, Q08548); Probable 1-acyl-sn-glycerol-3-phosphate acyltransferase (SLC1, P33333); Lipase 4 (TGL4, P36165); Lysophosphatidic acid:oleoyl-CoA acyltransferase 1 (LOA1, Q06508); Lipase 5 (TGL5, Q12043); CDP-diacylglycerol--glycerol-3-phosphate 3-phosphatidyltransferase (PGS1, P25578); Phosphatidate cytidylyltransferase, mitochondrial (TAM41, P53230); Phosphatidylglycerophosphatase GEP4, mitochondrial (GEP4, P38812); Protein UPS1, mitochondrial (UPS1, Q05776); Mitochondrial distribution and morphology protein 34 (MDM34, P53083); Phosphatidate cytidylyltransferase (CDS1, P38221); Mitochondrial distribution and morphology protein 35 (MDM35, O60200); Maintenance of mitochondrial morphology protein 1 (MMM1, P41800); Mitochondrial distribution and morphology protein 10 (MDM10, P18409); Mitochondrial distribution and morphology protein 12 (MDM12, Q92328); Cardiolipin synthase (CMP-forming) (CRD1, Q07560); lipase Cldp1 (CENPK1137D_3078, N1P9W4); transacylase Taz1p (CENPK1137D_1833, N1NWI7)

## Metabolites
(2E)-Hexadecenoyl-CoA; 1-MLCL(0:0/16:0/16:0/16:0); 1-palmitoylglycerol 3-phosphate; 2-MLCL(16:0/16:0/16:0/0:0); CDP-DG(12:0/16:1(11Z)); CDP-DG(16:1(9Z)/20:1(13Z)); CL(12:0/16:1(11Z)/16:1(9Z)/20:1(13Z)); Coenzyme A; Cytidine monophosphate; Cytidine triphosphate; Glycerol 3-phosphate; Glycerone phosphate; Hydrogen Ion; NADP; NADPH; PA(12:0/16:1(11Z)); PG(16:0/16:0); PGP(16:0/16:0); Palmityl-CoA; Phosphate; Pyrophosphate; Water